Riboflavin metabolism - Chitinophaga sp. XS-30
KEGG pathway chit00740
Organism: Chitinophaga sp. XS-30 (Prokaryotes > Bacteria > Bacteroidota > Chitinophaga)
Genes are placed on KEGG's reference pathway by orthology. The organism may not use every step.
Class: Metabolism > Metabolism of cofactors and vitamins

Riboflavin biosynthesis, plants and bacteria, GTP => riboflavin/FMN/FAD (module M00125, partly present)
Step 1: GTP => 2,5-Diamino-6-(5-phospho-D-ribosylamino)pyrimidin-4(3H)-one. GTP + 4 H2O <=> Formate + 2,5-Diamino-6-(5-phospho-D-ribosylamino)pyrimidin-4(3H)-one + 2 Orthophosphate (R00425, EC 3.5.4.25). Catalysed by 3,4-dihydroxy 2-butanone 4-phosphate synthase / GTP cyclohydrolase II: FW415_20610.
Step 2: 2,5-Diamino-6-(5-phospho-D-ribosylamino)pyrimidin-4(3H)-one => 5-Amino-6-(5'-phosphoribosylamino)uracil. 2,5-Diamino-6-(5-phospho-D-ribosylamino)pyrimidin-4(3H)-one + H2O <=> 5-Amino-6-(5'-phosphoribosylamino)uracil + Ammonia (R03459, EC 3.5.4.26). Catalysed by diaminohydroxyphosphoribosylaminopyrimidine deaminase / 5-amino-6-(5-phosphoribosylamino)uracil reductase: ribD (FW415_11860).
Step 3: 5-Amino-6-(5'-phosphoribosylamino)uracil => 5-Amino-6-(5'-phospho-D-ribitylamino)uracil. 5-Amino-6-(5'-phospho-D-ribitylamino)uracil + NADP+ <=> 5-Amino-6-(5'-phosphoribosylamino)uracil + NADPH + H+ (R03458, EC 1.1.1.193). Catalysed by diaminohydroxyphosphoribosylaminopyrimidine deaminase / 5-amino-6-(5-phosphoribosylamino)uracil reductase: ribD.
Step 4: 5-Amino-6-(5'-phospho-D-ribitylamino)uracil => 5-Amino-6-(1-D-ribitylamino)uracil. Reaction R07280. No gene is listed for this step.
Step 5: New starting compound: D-Ribulose 5-phosphate => L-3,4-Dihydroxybutan-2-one 4-phosphate. D-Ribulose 5-phosphate <=> L-3,4-Dihydroxybutan-2-one 4-phosphate + Formate (R07281, EC 4.1.99.12). Catalysed by 3,4-dihydroxy 2-butanone 4-phosphate synthase / GTP cyclohydrolase II: FW415_20610.
Step 6: 5-Amino-6-(1-D-ribitylamino)uracil + L-3,4-Dihydroxybutan-2-one 4-phosphate => 6,7-Dimethyl-8-(D-ribityl)lumazine. 5-Amino-6-(1-D-ribitylamino)uracil + L-3,4-Dihydroxybutan-2-one 4-phosphate <=> 6,7-Dimethyl-8-(D-ribityl)lumazine + 2 H2O + Orthophosphate (R04457, EC 2.5.1.78). Catalysed by 6,7-dimethyl-8-ribityllumazine synthase: FW415_16335.
Step 7: 6,7-Dimethyl-8-(D-ribityl)lumazine => Riboflavin. 2 6,7-Dimethyl-8-(D-ribityl)lumazine <=> Riboflavin + 5-Amino-6-(1-D-ribitylamino)uracil (R00066, EC 2.5.1.9). Catalysed by riboflavin synthase: FW415_22195.
Step 8: Riboflavin => FMN. ATP + Riboflavin <=> ADP + FMN (R00549, EC 2.7.1.26). Catalysed by riboflavin kinase / FMN adenylyltransferase: FW415_09365.
Step 9: FMN => FAD. ATP + FMN <=> Diphosphate + FAD (R00161, EC 2.7.7.2). Catalysed by riboflavin kinase / FMN adenylyltransferase: FW415_09365.

Further reactions
- Dimethylallyl phosphate + Reduced FMN => Prenylated FMNH2. Dimethylallyl phosphate + Reduced FMN <=> Prenylated FMNH2 + Orthophosphate (R11225, EC 2.5.1.129). Catalysed by flavin prenyltransferase: FW415_21875.
